One subsystem of SRR9275272.asm1 (Gibbons-Lab/2021_microbiome_course_data), a genome-scale metabolic model of an organism or community that the file does not name: 24 reactions and 13 genes.
The model file names no subsystems; reactions are grouped by the subsystem or pathway that their identifiers have in BiGG, VMH, KEGG or MetaCyc, so a group may be only a fragment of its pathway.

1. Acetyl-CoA carboxylase, EC 6.4.1.2
   Acetyl-CoA + ATP + Bicarbonate => ADP + H+ + Malonyl CoA + Phosphate  (cytosol)
   Genes: k141_25_62 or k141_46_148 or k141_61_291 or k141_61_293 or (k141_25_60 and k141_25_62) or (k141_25_61 and k141_61_293) or (k141_25_62 and k141_61_120) or (k141_25_62 and k141_61_291)

2. Malonyl-CoA-ACP transacylase, EC 2.3.1.-, 2.3.1.0, 2.3.1.39, 2.3.1.85, 2.3.1.86
   Acyl carrier protein + Malonyl CoA <=> CoA + Malonyl-[acyl-carrier protein]  (cytosol)
   Genes: k141_67_78 or (k141_67_78 and k141_72_125)

3. Acyl-CoA dehydrogenase (hexanoyl-CoA), EC 1.3.99.3
   FAD + Hexanoyl-CoA (n-C6:0CoA) <=> FADH2 + Trans-Hex-2-enoyl-CoA  (cytosol)
   Genes: k141_61_30

4. Acyl-CoA dehydrogenase (octanoyl-CoA), EC 1.3.3.6, 1.3.8.7, 1.3.8.8, 1.3.99.-, 1.3.99.3
   FAD + Octanoyl-CoA (n-C8:0CoA) <=> FADH2 + Trans-Oct-2-enoyl-CoA  (cytosol)
   Genes: k141_61_30

5. Acyl-CoA dehydrogenase (decanoyl-CoA), EC 1.3.99.3
   Decanoyl-CoA (n-C10:0CoA) + FAD <=> Trans-Dec-2-enoyl-CoA + FADH2  (cytosol)
   Genes: k141_61_30

6. Acyl-CoA dehydrogenase (dodecanoyl-CoA), EC 1.3.3.6, 1.3.8.7, 1.3.8.8, 1.3.99.-, 1.3.99.3
   Dodecanoyl-CoA (n-C12:0CoA) + FAD <=> Trans-Dodec-2-enoyl-CoA + FADH2  (cytosol)
   Genes: k141_61_30

7. Acyl-CoA dehydrogenase (tetradecanoyl-CoA), EC 1.3.3.6, 1.3.8.7, 1.3.8.8, 1.3.8.9, 1.3.99.-, 1.3.99.3
   FAD + Tetradecanoyl-CoA (n-C14:0CoA) <=> FADH2 + Trans-Tetradec-2-enoyl-CoA  (cytosol)
   Genes: k141_61_30

8. 3-cis-2-trans-enoyl-CoA isomerase, EC 5.3.3.8
   Tetradecenoyl-CoA (n-C14:1CoA) <=> Trans-Tetradec-2-enoyl-CoA  (cytosol)

9. Acyl-CoA dehydrogenase (hexadecanoyl-CoA), EC 1.3.3.6, 1.3.8.7, 1.3.8.8, 1.3.8.9, 1.3.99.-, 1.3.99.3
   FAD + Palmitoyl-CoA (n-C16:0CoA) <=> FADH2 + Trans-Hexadec-2-enoyl-CoA  (cytosol)
   Genes: k141_61_30

10. Acyl-CoA dehydrogenase (octadecanoyl-CoA)
   FAD + Stearoyl-CoA (n-C18:0CoA) <=> FADH2 + Trans-Octadec-2-enoyl-CoA  (cytosol)
   Genes: k141_61_30

11. 3-hydroxyacyl-CoA dehydrogenase (acetoacetyl-CoA), EC 1.1.1.35
   Acetoacetyl-CoA + H+ + NADH <=> (S)-3-Hydroxybutanoyl-CoA + NAD+  (cytosol)
   Genes: k141_4_85

12. 3-hydroxyacyl-CoA dehydrogenase (3-oxooctanoyl-CoA), EC 1.1.1.211, 1.1.1.35
   3-Oxooctanoyl-CoA + H+ + NADH <=> (S)-3-Hydroxyoctanoyl-CoA + NAD+  (cytosol)
   Genes: k141_4_85

13. 3-hydroxyacyl-CoA dehydrogenase (3-oxodecanoyl-CoA), EC 1.1.1.211, 1.1.1.35
   3-Oxodecanoyl-CoA + H+ + NADH <=> (S)-3-Hydroxydecanoyl-CoA + NAD+  (cytosol)
   Genes: k141_4_85

14. 3-hydroxyacyl-CoA dehydrogenase (3-oxododecanoyl-CoA), EC 1.1.1.211, 1.1.1.35
   3-Oxododecanoyl-CoA + H+ + NADH <=> (S)-3-Hydroxydodecanoyl-CoA + NAD+  (cytosol)
   Genes: k141_4_85

15. 3-hydroxyacyl-CoA dehydrogenase (3-oxotetradecanoyl-CoA), EC 1.1.1.211, 1.1.1.35
   3-Oxotetradecanoyl-CoA + H+ + NADH <=> (S)-3-Hydroxytetradecanoyl-CoA + NAD+  (cytosol)
   Genes: k141_4_85

16. 3-hydroxyacyl-CoA dehydrogenase (3-oxohexadecanoyl-CoA), EC 1.1.1.211, 1.1.1.35
   3-Oxohexadecanoyl-CoA + H+ + NADH <=> (S)-3-Hydroxyhexadecanoyl-CoA + NAD+  (cytosol)
   Genes: k141_4_85

17. 3-hydroxyacyl-CoA dehydrogenase (3-oxooctadecanoyl-CoA), peroxisomal, EC 1.1.1.35
   3-Oxooctadecanoyl-CoA + H+ + NADH <=> (S)-3-Hydroxyoctadecanoyl-CoA + NAD+  (cytosol)
   Genes: k141_4_85

18. Acetyl-CoA C-acyltransferase (3-oxovaleryl-CoA)
   Acetyl-CoA + Propanoyl-CoA <=> 3-Ocopentanoyl-CoA + CoA  (cytosol)

19. 3-hydroxyacyl-CoA dehydrogenase (3-hydroxyacyl-CoA dehydrogenase (3-oxovaleryl-CoA))
   3-Ocopentanoyl-CoA + H+ + NADH <=> 3-Hydroxypentoyl-CoA + NAD+  (cytosol)
   Genes: k141_4_85

20. 3-hydroxyacyl-CoA dehydratase (3-hydroxypentanoyl-CoA)
   3-Hydroxypentoyl-CoA <=> H2O + Pent-2-enoyl-CoA  (cytosol)

21. Acetyl-CoA C-acyltransferase (butanoyl-CoA) (r), EC 2.3.1.16, 2.3.1.9
   Acetyl-CoA + Butanoyl-CoA <=> 3-Oxohexanoyl-CoA + CoA  (cytosol)

22. 3-hydroxyacyl-CoA dehydrogenase (3-oxohexanoyl-CoA), EC 1.1.1.211, 1.1.1.35
   3-Oxohexanoyl-CoA + H+ + NADH <=> (S)-3-Hydroxyhexanoyl-CoA + NAD+  (cytosol)
   Genes: k141_4_85

23. Acyl-CoA dehydrogenase (butanoyl-CoA), EC 1.3.3.6, 1.3.8.1, 1.3.8.7, 1.3.99.-, 1.3.99.3
   Butanoyl-CoA + FAD => Crotonoyl-CoA + FADH2  (cytosol)
   Genes: k141_61_30

24. Acyl-CoA dehydrogenase (butanoyl-CoA)
   Crotonoyl-CoA + FADH2 => Butanoyl-CoA + FAD  (cytosol)
   Genes: k141_61_30 or k141_61_32 or k141_61_33

Subsystem: Membrane Lipid Metabolism